Listeria_monocytogenes_4a_L99 (opencobra/cobratoolbox): Tryptophan metabolism
Organism: Listeria monocytogenes
9 reactions and 8 genes.

1. Acetyl Coenzyme A C-Acetyltransferase, EC 2.3.1.9
   2 Acetyl-CoA ⇌ Acetoacetyl-CoA + Coenzyme A  (cytosol)
   Genes: 565047.3.peg.1493 or 565047.3.peg.1493

2. anthranilate synthase, EC 4.1.3.27
   chorismate + L-glutamine → anthranilate + L-glutamate(1-) + proton + pyruvate  (cytosol)
   Genes: 565047.3.peg.1715 and 565047.3.peg.1716

3. anthranilate phosphoribosyltransferase, EC 2.4.2.18
   anthranilate + 5-Phospho-alpha-D-ribose 1-diphosphate → Diphosphate + N-(5-Phospho-D-ribosyl)anthranilate  (cytosol)
   Genes: 565047.3.peg.1714

4. phosphoribosylanthranilate isomerase, EC 5.3.1.24
   N-(5-Phospho-D-ribosyl)anthranilate ⇌ 1-(2-Carboxyphenylamino)-1-deoxy-D-ribulose 5-phosphate  (cytosol)
   Genes: 565047.3.peg.1712

5. indole-3-glycerol-phosphate synthase, EC 4.1.1.48
   1-(2-Carboxyphenylamino)-1-deoxy-D-ribulose 5-phosphate + proton → C-(3-Indolyl)-glycerol 3-phosphate + carbon dioxide + Water  (cytosol)
   Genes: 565047.3.peg.1713

6. tryptophan synthase (indoleglycerol phosphate), EC 4.2.1.20
   C-(3-Indolyl)-glycerol 3-phosphate + L-serine → Glyceraldehyde 3-phosphate + Water + L-tryptophan  (cytosol)
   Genes: 565047.3.peg.1710 and 565047.3.peg.1711

7. tryptophan synthase (indoleglycerol phosphate), EC 4.1.2.8, 4.2.1.20
   C-(3-Indolyl)-glycerol 3-phosphate → Glyceraldehyde 3-phosphate + Indole  (cytosol)
   Genes: 565047.3.peg.1710 and 565047.3.peg.1711

8. tryptophan synthase (indole), EC 4.2.1.122, 4.2.1.20
   Indole + L-serine → Water + L-tryptophan  (cytosol)
   Genes: 565047.3.peg.1710 and 565047.3.peg.1711

9. anthranilate synthase 2, EC 4.1.3.27
   chorismate + Ammonium → anthranilate + Water + proton + pyruvate  (cytosol)
   Genes: 565047.3.peg.1715 and 565047.3.peg.1716